KBase model GCF_000025405.2: Galactose metabolism
Organism: Pantoea ananatis LMG 20103
10 reactions and 10 genes.
The model file names no subsystems; reactions are grouped by the subsystem or pathway that their identifiers have in BiGG, VMH, KEGG or MetaCyc, so a group may be only a fragment of its pathway.

1. ATP:D-tagatose-6-phosphate 1-phosphotransferase, EC 2.7.1.11, 2.7.1.144, 2.7.1.56
   ATP + D-Tagatose 6-phosphate <-> ADP + H+ + D-Tagatose 1,6-biphosphate  (cytosol)
   Genes: PANA_RS12970 or (PANA_RS19675 and PANA_RS09480)

2. D-tagatose 1,6-bisphosphate D-glyceraldehyde-3-phosphate-lyase (glycerone-phosphate-forming), EC 4.1.2.40
   D-Tagatose 1,6-biphosphate <-> Glycerone-phosphate + Glyceraldehyde3-phosphate  (cytosol)
   Genes: PANA_RS17075 and PANA_RS09495

3. UDPglucose 4-epimerase, EC 5.1.3.2
   UDP-glucose <-> UDP-galactose  (cytosol)
   Genes: PANA_RS12640

4. UTP:alpha-D-galactose-1-phosphate uridylyltransferase, EC 2.7.7.10
   UTP + D-Galactose 1-phosphate <-> PPi + UDP-galactose  (cytosol)
   Genes: PANA_RS06190

5. a-galactosidase (stachyose), EC 3.2.1.22
   H2O + Stachyose -> Galactose + Melitose  (cytosol)
   Genes: PANA_RS16390

6. melibiose galactohydrolase, EC 3.2.1.22
   H2O + Melibiose <-> D-Glucose + Galactose  (cytosol)
   Genes: PANA_RS16390

7. ATP:D-galactose 1-phosphotransferase, EC 2.7.1.6
   ATP + Galactose <-> ADP + H+ + D-Galactose 1-phosphate  (cytosol)
   Genes: PANA_RS06185

8. Raffinose galactohydrolase, EC 3.2.1.22
   H2O + Melitose -> Sucrose + Galactose  (cytosol)
   Genes: PANA_RS16390

9. Raffinose fructohydrolase, EC 3.2.1.26
   H2O + Melitose -> D-Fructose + Melibiose  (cytosol)
   Genes: PANA_RS01780

10. rxn03838, EC 3.2.1.22
   H2O + Manninotriose -> Galactose + Melibiose  (cytosol)
   Genes: PANA_RS16390